# Cardiolipin Biosynthesis CL(a-15:0/21:0/i-22:0/i-24:0) (SMP0253005)

Organism: Homo sapiens
Category: Metabolite Pathway / Metabolic

## Reactions among these elements
1. Dihydroxyacetone phosphate + NADH => Glycerol 3-phosphate + NAD; enzyme: Glycerol-3-phosphate dehydrogenase [NAD(+)], cytoplasmic (GPD1)

## Proteins
Glycerol-3-phosphate dehydrogenase [NAD(+)], cytoplasmic (GPD1, P21695); 1-Acyl-sn-glycerol-3-phosphate acyltransferase epsilon (AGPAT5, Q9NUQ2); Phosphatidate cytidylyltransferase 2 (CDS2, O95674); CDP-diacylglycerol--glycerol-3-phosphate 3-phosphatidyltransferase, mitochondrial (PGS1, Q32NB8); Phosphatidylglycerophosphatase and protein-tyrosine phosphatase 1 (PTPMT1, Q8WUK0); Cardiolipin synthase (CRLS1, Q9UJA2); Glycerol-3-phosphate acyltransferase

## Genes in the diagram
GPAM

## Metabolites
Anteisopentadecanoyl-CoA; CDP-DG(i-22:0/i-24:0); Coenzyme A; Cytidine monophosphate; Cytidine triphosphate; Dihydroxyacetone phosphate; Glycerol 3-phosphate; Heneicosanoyl-CoA; Hydrogen Ion; NAD; NADH; PG(16:0/16:0); Phosphate; Pyrophosphate; Water

## Description
Cardiolipin (CL) is an important component of the inner mitochondrial membrane where it constitutes about 20% of the total lipid composition. It is essential for the optimal function of numerous enzymes that are involved in mitochondrial energy metabolism (Wikipedia). Cardiolipin biosynthesis occurs mainly in the mitochondria, but there also exists an alternative synthesis route for CDP-diacylglycerol that takes place in the endoplasmic reticulum. This second route may supplement this pathway. All membrane-localized enzymes are coloured dark green in the image. First, dihydroxyacetone phosphate (or glycerone phosphate) from glycolysis is used by the cytosolic enzyme glycerol-3-phosphate dehydrogenase [NAD(+)] to synthesize sn-glycerol 3-phosphate. Second, the mitochondrial outer membrane enzyme glycerol-3-phosphate acyltransferase esterifies an acyl-group to the sn-1 position of sn-glycerol 3-phosphate to form 1-acyl-sn-glycerol 3-phosphate (lysophosphatidic acid or LPA). Third, the enzyme 1-acyl-sn-glycerol-3-phosphate acyltransferase converts LPA into phosphatidic acid (PA or 1,2-diacyl-sn-glycerol 3-phosphate) by esterifying an acyl-group to the sn-2 position of the glycerol backbone. PA is then transferred to the inner mitochondrial membrane to continue cardiolipin synthesis. Fourth, magnesium-dependent phosphatidate cytidylyltransferase catalyzes the conversion of PA into CDP-diacylglycerol. Fifth, CDP-diacylglycerol--glycerol-3-phosphate 3-phosphatidyltransferase synthesizes phosphatidylglycerophosphate (PGP). Sixth, phosphatidylglycerophosphatase and protein-tyrosine phosphatase dephosphorylates PGP to form phosphatidylglycerol (PG). Last, cardiolipin synthase catalyzes the synthesis of cardiolipin by transferring a phosphatidyl group from a second CDP-diacylglycerol to PG. It requires a divalent metal cation cofactor.

## References
PMID 16678169, PMID 21173190, PMID 22409430, PMID 16460752, PMID 24549054, PMID 7772607, PMID 14702039, PMID 17974005